Pantothenate and CoA biosynthesis in Candidatus Kerfeldbacteria bacterium RIFCSPHIGHO2_12_FULL_48_17
Subsystem of 1798542.0 (lanl/friendlyNets), a genome-scale metabolic model of Candidatus Kerfeldbacteria bacterium RIFCSPHIGHO2_12_FULL_48_17. It holds 4 reactions and 1 gene.
The model file names no subsystems; reactions are grouped by the subsystem or pathway that their identifiers have in BiGG, VMH, KEGG or MetaCyc, so a group may be only a fragment of its pathway.

1. ATP:pantetheine-4'-phosphate adenylyltransferase, EC 2.7.7.3
   Phosphopantetheine + ATP → Dephospho-CoA + PPi  (cytosol)
   Genes: OGY83767.1

2. CoA:apo-[acyl-carrier-protein] pantetheinephosphotransferase, EC 2.7.8.-, 2.7.8.7
   CoA + apo-ACP → Adenosine 3-5-bisphosphate + ACP  (cytosol)

3. 2,3-Dihydroxy-3-methylbutanoate:NADP+ oxidoreductase (isomerizing), EC 1.1.1.86
   NADPH + H+ + ALCTT → NADP + 2,3-Dihydroxy-isovalerate  (cytosol)

4. 2,3-Dihydroxy-3-methylbutanoate hydro-lyase, EC 4.2.1.9
   2,3-Dihydroxy-isovalerate → 3-Methyl-2-oxobutanoate + H2O  (cytosol)